Metabolic pathways - Xylella fastidiosa 9a5c (part 1 of 5)
KEGG pathway xfa01100
Organism: Xylella fastidiosa 9a5c (Prokaryotes > Bacteria > other Gammaproteobacteria > Xylella)
Genes are placed on KEGG's reference pathway by orthology. The organism may not use every step.
Class: Pathway map

Fatty acid biosynthesis, elongation (module M00083, complete in this genome)
(1) Acetyl-[acyl-carrier protein] + Malonyl-[acyl-carrier protein] <=> Acetoacetyl-[acp]. Acetyl-[acyl-carrier protein] + Malonyl-[acyl-carrier protein] <=> Acetoacetyl-[acp] + CO2 + Acyl-carrier protein (R04355, EC 2.3.1.179, 2.3.1.41). Catalysed by 3-oxoacyl-[acyl-carrier-protein] synthase I: XF_1639; 3-oxoacyl-[acyl-carrier-protein] synthase II: XF_0673.
(2) Acetoacetyl-[acp] <=> (3R)-3-Hydroxybutanoyl-[acyl-carrier protein]. (3R)-3-Hydroxybutanoyl-[acyl-carrier protein] + NADP+ <=> Acetoacetyl-[acp] + NADPH + H+ (R04533, EC 1.1.1.100). Catalysed by 3-oxoacyl-[acyl-carrier protein] reductase: XF_0173, XF_0671.
(3) (3R)-3-Hydroxybutanoyl-[acyl-carrier protein] <=> But-2-enoyl-[acyl-carrier protein]. (3R)-3-Hydroxybutanoyl-[acyl-carrier protein] <=> But-2-enoyl-[acyl-carrier protein] + H2O (R04428, EC 4.2.1.59). Catalysed by 3-hydroxyacyl-[acyl-carrier protein] dehydratase / trans-2-decenoyl-[acyl-carrier protein] isomerase: XF_0572; 3-hydroxyacyl-[acyl-carrier-protein] dehydratase: XF_1044.
(4) But-2-enoyl-[acyl-carrier protein] <=> Butyryl-[acp]. Butyryl-[acp] + NAD+ <=> But-2-enoyl-[acyl-carrier protein] + NADH + H+ (R04429, EC 1.3.1.9). Catalysed by enoyl-[acyl-carrier protein] reductase / trans-2-enoyl-CoA reductase (NAD+): XF_1835.
(5) Butyryl-[acp] + Malonyl-[acyl-carrier protein] <=> 3-Oxohexanoyl-[acp]. Butyryl-[acp] + Malonyl-[acyl-carrier protein] <=> 3-Oxohexanoyl-[acp] + CO2 + Acyl-carrier protein (R04952, EC 2.3.1.179, 2.3.1.41). Catalysed by 3-oxoacyl-[acyl-carrier-protein] synthase I: XF_1639; 3-oxoacyl-[acyl-carrier-protein] synthase II: XF_0673.
(6) 3-Oxohexanoyl-[acp] <=> (3R)-3-Hydroxyhexanoyl-[acyl-carrier protein]. (3R)-3-Hydroxyhexanoyl-[acyl-carrier protein] + NADP+ <=> 3-Oxohexanoyl-[acp] + NADPH + H+ (R04953, EC 1.1.1.100). Catalysed by 3-oxoacyl-[acyl-carrier protein] reductase: XF_0173, XF_0671.
(7) (3R)-3-Hydroxyhexanoyl-[acyl-carrier protein] <=> trans-Hex-2-enoyl-[acp]. (3R)-3-Hydroxyhexanoyl-[acyl-carrier protein] <=> trans-Hex-2-enoyl-[acp] + H2O (R04954, EC 4.2.1.59). Catalysed by 3-hydroxyacyl-[acyl-carrier protein] dehydratase / trans-2-decenoyl-[acyl-carrier protein] isomerase: XF_0572; 3-hydroxyacyl-[acyl-carrier-protein] dehydratase: XF_1044.
(8) trans-Hex-2-enoyl-[acp] <=> Hexanoyl-[acp]. Hexanoyl-[acp] + NAD+ <=> trans-Hex-2-enoyl-[acp] + NADH + H+ (R04955, EC 1.3.1.9). Catalysed by enoyl-[acyl-carrier protein] reductase / trans-2-enoyl-CoA reductase (NAD+): XF_1835.
(9) Hexanoyl-[acp] + Malonyl-[acyl-carrier protein] <=> 3-Oxooctanoyl-[acp]. Hexanoyl-[acp] + Malonyl-[acyl-carrier protein] <=> 3-Oxooctanoyl-[acp] + CO2 + Acyl-carrier protein (R04957, EC 2.3.1.179, 2.3.1.41). Catalysed by 3-oxoacyl-[acyl-carrier-protein] synthase I: XF_1639; 3-oxoacyl-[acyl-carrier-protein] synthase II: XF_0673.
(10) 3-Oxooctanoyl-[acp] <=> (3R)-3-Hydroxyoctanoyl-[acyl-carrier protein]. (3R)-3-Hydroxyoctanoyl-[acyl-carrier protein] + NADP+ <=> 3-Oxooctanoyl-[acp] + NADPH + H+ (R04536, EC 1.1.1.100). Catalysed by 3-oxoacyl-[acyl-carrier protein] reductase: XF_0173, XF_0671.
(11) (3R)-3-Hydroxyoctanoyl-[acyl-carrier protein] <=> trans-Oct-2-enoyl-[acp]. (3R)-3-Hydroxyoctanoyl-[acyl-carrier protein] <=> trans-Oct-2-enoyl-[acp] + H2O (R04537, EC 4.2.1.59). Catalysed by 3-hydroxyacyl-[acyl-carrier protein] dehydratase / trans-2-decenoyl-[acyl-carrier protein] isomerase: XF_0572; 3-hydroxyacyl-[acyl-carrier-protein] dehydratase: XF_1044.
(12) trans-Oct-2-enoyl-[acp] <=> Octanoyl-[acp]. Octanoyl-[acp] + NAD+ <=> trans-Oct-2-enoyl-[acp] + NADH + H+ (R04958, EC 1.3.1.9). Catalysed by enoyl-[acyl-carrier protein] reductase / trans-2-enoyl-CoA reductase (NAD+): XF_1835.
(13) Octanoyl-[acp] + Malonyl-[acyl-carrier protein] <=> 3-Oxodecanoyl-[acp]. Octanoyl-[acp] + Malonyl-[acyl-carrier protein] <=> 3-Oxodecanoyl-[acp] + CO2 + Acyl-carrier protein (R04960, EC 2.3.1.179, 2.3.1.41). Catalysed by 3-oxoacyl-[acyl-carrier-protein] synthase I: XF_1639; 3-oxoacyl-[acyl-carrier-protein] synthase II: XF_0673.
(14) 3-Oxodecanoyl-[acp] <=> (3R)-3-Hydroxydecanoyl-[acyl-carrier protein]. (3R)-3-Hydroxydecanoyl-[acyl-carrier protein] + NADP+ <=> 3-Oxodecanoyl-[acp] + NADPH (R04534, EC 1.1.1.100). Catalysed by 3-oxoacyl-[acyl-carrier protein] reductase: XF_0173, XF_0671.
(15) (3R)-3-Hydroxydecanoyl-[acyl-carrier protein] <=> trans-Dec-2-enoyl-[acp]. (3R)-3-Hydroxydecanoyl-[acyl-carrier protein] <=> trans-Dec-2-enoyl-[acp] + H2O (R04535, EC 4.2.1.59). Catalysed by 3-hydroxyacyl-[acyl-carrier protein] dehydratase / trans-2-decenoyl-[acyl-carrier protein] isomerase: XF_0572; 3-hydroxyacyl-[acyl-carrier-protein] dehydratase: XF_1044.
(16) trans-Dec-2-enoyl-[acp] <=> Decanoyl-[acp]. Decanoyl-[acp] + NAD+ <=> trans-Dec-2-enoyl-[acp] + NADH + H+ (R04961, EC 1.3.1.9). Catalysed by enoyl-[acyl-carrier protein] reductase / trans-2-enoyl-CoA reductase (NAD+): XF_1835.
(17) Decanoyl-[acp] + Malonyl-[acyl-carrier protein] <=> 3-Oxododecanoyl-[acp]. Decanoyl-[acp] + Malonyl-[acyl-carrier protein] <=> 3-Oxododecanoyl-[acp] + CO2 + Acyl-carrier protein (R04963, EC 2.3.1.179, 2.3.1.41). Catalysed by 3-oxoacyl-[acyl-carrier-protein] synthase I: XF_1639; 3-oxoacyl-[acyl-carrier-protein] synthase II: XF_0673.
(18) 3-Oxododecanoyl-[acp] <=> (3R)-3-Hydroxydodecanoyl-[acyl-carrier protein]. (3R)-3-Hydroxydodecanoyl-[acyl-carrier protein] + NADP+ <=> 3-Oxododecanoyl-[acp] + NADPH + H+ (R04964, EC 1.1.1.100). Catalysed by 3-oxoacyl-[acyl-carrier protein] reductase: XF_0173, XF_0671.
(19) (3R)-3-Hydroxydodecanoyl-[acyl-carrier protein] <=> trans-Dodec-2-enoyl-[acp]. (3R)-3-Hydroxydodecanoyl-[acyl-carrier protein] <=> trans-Dodec-2-enoyl-[acp] + H2O (R04965, EC 4.2.1.59). Catalysed by 3-hydroxyacyl-[acyl-carrier protein] dehydratase / trans-2-decenoyl-[acyl-carrier protein] isomerase: XF_0572; 3-hydroxyacyl-[acyl-carrier-protein] dehydratase: XF_1044.
(20) trans-Dodec-2-enoyl-[acp] <=> Dodecanoyl-[acyl-carrier protein]. Dodecanoyl-[acyl-carrier protein] + NAD+ <=> trans-Dodec-2-enoyl-[acp] + NADH + H+ (R04724, EC 1.3.1.9). Catalysed by enoyl-[acyl-carrier protein] reductase / trans-2-enoyl-CoA reductase (NAD+): XF_1835.
(21) Dodecanoyl-[acyl-carrier protein] + Malonyl-[acyl-carrier protein] <=> 3-Oxotetradecanoyl-[acp]. Dodecanoyl-[acyl-carrier protein] + Malonyl-[acyl-carrier protein] <=> 3-Oxotetradecanoyl-[acp] + CO2 + Acyl-carrier protein (R04726, EC 2.3.1.179, 2.3.1.41). Catalysed by 3-oxoacyl-[acyl-carrier-protein] synthase I: XF_1639; 3-oxoacyl-[acyl-carrier-protein] synthase II: XF_0673.
(22) 3-Oxotetradecanoyl-[acp] <=> (3R)-3-Hydroxytetradecanoyl-[acyl-carrier protein]. (3R)-3-Hydroxytetradecanoyl-[acyl-carrier protein] + NADP+ <=> 3-Oxotetradecanoyl-[acp] + NADPH + H+ (R04566, EC 1.1.1.100). Catalysed by 3-oxoacyl-[acyl-carrier protein] reductase: XF_0173, XF_0671.
(23) (3R)-3-Hydroxytetradecanoyl-[acyl-carrier protein] <=> trans-Tetradec-2-enoyl-[acp]. (3R)-3-Hydroxytetradecanoyl-[acyl-carrier protein] <=> trans-Tetradec-2-enoyl-[acp] + H2O (R04568, EC 4.2.1.59). Catalysed by 3-hydroxyacyl-[acyl-carrier protein] dehydratase / trans-2-decenoyl-[acyl-carrier protein] isomerase: XF_0572; 3-hydroxyacyl-[acyl-carrier-protein] dehydratase: XF_1044.
(24) trans-Tetradec-2-enoyl-[acp] <=> Tetradecanoyl-[acp]. Tetradecanoyl-[acp] + NAD+ <=> trans-Tetradec-2-enoyl-[acp] + NADH + H+ (R04966, EC 1.3.1.9). Catalysed by enoyl-[acyl-carrier protein] reductase / trans-2-enoyl-CoA reductase (NAD+): XF_1835.
(25) Tetradecanoyl-[acp] + Malonyl-[acyl-carrier protein] <=> 3-Oxohexadecanoyl-[acp]. Tetradecanoyl-[acp] + Malonyl-[acyl-carrier protein] <=> 3-Oxohexadecanoyl-[acp] + CO2 + Acyl-carrier protein (R04968, EC 2.3.1.179, 2.3.1.41). Catalysed by 3-oxoacyl-[acyl-carrier-protein] synthase I: XF_1639; 3-oxoacyl-[acyl-carrier-protein] synthase II: XF_0673.
(26) 3-Oxohexadecanoyl-[acp] <=> (3R)-3-Hydroxypalmitoyl-[acyl-carrier protein]. (3R)-3-Hydroxypalmitoyl-[acyl-carrier protein] + NADP+ <=> 3-Oxohexadecanoyl-[acp] + NADPH + H+ (R04543, EC 1.1.1.100). Catalysed by 3-oxoacyl-[acyl-carrier protein] reductase: XF_0173, XF_0671.
(27) (3R)-3-Hydroxypalmitoyl-[acyl-carrier protein] <=> trans-Hexadec-2-enoyl-[acp]. (3R)-3-Hydroxypalmitoyl-[acyl-carrier protein] <=> trans-Hexadec-2-enoyl-[acp] + H2O (R04544, EC 4.2.1.59). Catalysed by 3-hydroxyacyl-[acyl-carrier protein] dehydratase / trans-2-decenoyl-[acyl-carrier protein] isomerase: XF_0572; 3-hydroxyacyl-[acyl-carrier-protein] dehydratase: XF_1044.
(28) trans-Hexadec-2-enoyl-[acp] <=> Hexadecanoyl-[acp]. Hexadecanoyl-[acp] + NAD+ <=> trans-Hexadec-2-enoyl-[acp] + NADH + H+ (R04969, EC 1.3.1.9). Catalysed by enoyl-[acyl-carrier protein] reductase / trans-2-enoyl-CoA reductase (NAD+): XF_1835.

Citrate cycle (TCA cycle, Krebs cycle) (module M00009, complete in this genome)
(1) Acetyl-CoA + Oxaloacetate <=> Citrate. Citrate + CoA <=> Acetyl-CoA + H2O + Oxaloacetate (R00351, EC 2.3.3.1). Catalysed by citrate synthase: XF_1535.
(2) Citrate <=> Isocitrate. Citrate <=> cis-Aconitate + H2O (R01325, EC 4.2.1.3). Catalysed by aconitate hydratase 2 / 2-methylisocitrate dehydratase: XF_0292; aconitate hydratase A / 2-methylisocitrate dehydratase: XF_0290. Then: Isocitrate <=> cis-Aconitate + H2O (R01900, EC 4.2.1.3). Catalysed by aconitate hydratase 2 / 2-methylisocitrate dehydratase: XF_0292; aconitate hydratase A / 2-methylisocitrate dehydratase: XF_0290. Alternatively: Citrate <=> Isocitrate (R01324, EC 4.2.1.3). Catalysed by aconitate hydratase 2 / 2-methylisocitrate dehydratase: XF_0292; aconitate hydratase A / 2-methylisocitrate dehydratase: XF_0290.
(3) Isocitrate <=> 2-Oxoglutarate. Isocitrate + NADP+ <=> Oxalosuccinate + NADPH + H+ (R01899, EC 1.1.1.42). Catalysed by isocitrate dehydrogenase: XF_2700. Then: Oxalosuccinate <=> 2-Oxoglutarate + CO2 (R00268, EC 1.1.1.42). Catalysed by isocitrate dehydrogenase: XF_2700. Alternatively: Isocitrate + NADP+ <=> 2-Oxoglutarate + CO2 + NADPH + H+ (R00267, EC 1.1.1.42). Catalysed by isocitrate dehydrogenase: XF_2700. Alternatively: Isocitrate + NAD+ <=> 2-Oxoglutarate + CO2 + NADH + H+ (R00709, EC 1.1.1.41). Catalysed by isocitrate dehydrogenase (NAD+): XF_2596.
(4) 2-Oxoglutarate + Enzyme N6-(lipoyl)lysine => [Dihydrolipoyllysine-residue succinyltransferase] S-succinyldihydrolipoyllysine. 2-Oxoglutarate + Thiamin diphosphate <=> 3-Carboxy-1-hydroxypropyl-ThPP + CO2 (R00621, EC 1.2.4.2). Catalysed by 2-oxoglutarate dehydrogenase E1 component: XF_1550. Then: 3-Carboxy-1-hydroxypropyl-ThPP + Enzyme N6-(lipoyl)lysine <=> [Dihydrolipoyllysine-residue succinyltransferase] S-succinyldihydrolipoyllysine + Thiamin diphosphate (R03316, EC 1.2.4.2). Catalysed by 2-oxoglutarate dehydrogenase E1 component: XF_1550. Alternatively: 2-Oxoglutarate + Enzyme N6-(lipoyl)lysine <=> [Dihydrolipoyllysine-residue succinyltransferase] S-succinyldihydrolipoyllysine + CO2 (R01700, EC 1.2.4.2). Catalysed by 2-oxoglutarate dehydrogenase E1 component: XF_1550.
(5) [Dihydrolipoyllysine-residue succinyltransferase] S-succinyldihydrolipoyllysine => Succinyl-CoA + Enzyme N6-(dihydrolipoyl)lysine. Succinyl-CoA + Enzyme N6-(dihydrolipoyl)lysine <=> CoA + [Dihydrolipoyllysine-residue succinyltransferase] S-succinyldihydrolipoyllysine (R02570, EC 2.3.1.61). Catalysed by 2-oxoglutarate dehydrogenase E2 component (dihydrolipoamide succinyltransferase): XF_1549.
(6) Enzyme N6-(dihydrolipoyl)lysine <=> Enzyme N6-(lipoyl)lysine. Enzyme N6-(dihydrolipoyl)lysine + NAD+ <=> Enzyme N6-(lipoyl)lysine + NADH + H+ (R07618, EC 1.8.1.4). Catalysed by dihydrolipoyl dehydrogenase: XF_0868, XF_1548.
(7) Succinyl-CoA <=> Succinate. ATP + Succinate + CoA <=> ADP + Orthophosphate + Succinyl-CoA (R00405, EC 6.2.1.5). Catalysed by succinyl-CoA synthetase alpha subunit: XF_2548; succinyl-CoA synthetase beta subunit: XF_2547.
(8) Succinate <=> Fumarate. Quinone + Succinate <=> Hydroquinone + Fumarate (R02164, EC 1.3.5.1). Catalysed by succinate dehydrogenase flavoprotein subunit: XF_1072; succinate dehydrogenase iron-sulfur subunit: XF_1073; succinate dehydrogenase cytochrome b subunit: XF_1070; succinate dehydrogenase membrane anchor subunit: XF_1071.
(9) Fumarate <=> (S)-Malate. (S)-Malate <=> Fumarate + H2O (R01082, EC 4.2.1.2). Catalysed by fumarate hydratase, class I: XF_1855; fumarate hydratase, class II: XF_1554.
(10) (S)-Malate <=> Oxaloacetate. (S)-Malate + NAD+ <=> Oxaloacetate + NADH + H+ (R00342, EC 1.1.1.37). Catalysed by malate dehydrogenase: XF_1211. Alternatively: (S)-Malate + Quinone <=> Oxaloacetate + Hydroquinone (R00361, EC 1.1.5.4). Catalysed by malate dehydrogenase (quinone): XF_0942.

Tetrahydrofolate biosynthesis, GTP => THF (module M00126, complete in this genome)
(1) GTP <=> Formamidopyrimidine nucleoside triphosphate. GTP + H2O <=> Formamidopyrimidine nucleoside triphosphate (R00428, EC 3.5.4.16). Catalysed by GTP cyclohydrolase IA: XF_1983; GTP cyclohydrolase IB: XF_2096.
(2) Formamidopyrimidine nucleoside triphosphate <=> 2,5-Diaminopyrimidine nucleoside triphosphate. Formamidopyrimidine nucleoside triphosphate + H2O <=> 2,5-Diaminopyrimidine nucleoside triphosphate + Formate (R05046, EC 3.5.4.16). Catalysed by GTP cyclohydrolase IA: XF_1983; GTP cyclohydrolase IB: XF_2096.
(3) 2,5-Diaminopyrimidine nucleoside triphosphate <=> 2,5-Diamino-6-(5'-triphosphoryl-3',4'-trihydroxy-2'-oxopentyl)-amino-4-oxopyrimidine (R05048, EC 3.5.4.16). Catalysed by GTP cyclohydrolase IA: XF_1983; GTP cyclohydrolase IB: XF_2096.
(4) 2,5-Diamino-6-(5'-triphosphoryl-3',4'-trihydroxy-2'-oxopentyl)-amino-4-oxopyrimidine <=> 7,8-Dihydroneopterin 3'-triphosphate. 7,8-Dihydroneopterin 3'-triphosphate + H2O <=> 2,5-Diamino-6-(5'-triphosphoryl-3',4'-trihydroxy-2'-oxopentyl)-amino-4-oxopyrimidine (R04639, EC 3.5.4.16). Catalysed by GTP cyclohydrolase IA: XF_1983; GTP cyclohydrolase IB: XF_2096.
(5) 7,8-Dihydroneopterin 3'-triphosphate <=> Dihydroneopterin phosphate. Reaction R04638. No gene is listed for this step.
(6) Dihydroneopterin phosphate <=> 7,8-Dihydroneopterin. Reaction R04621. No gene is listed for this step.
- Alternative to steps 5-6: 7,8-Dihydroneopterin 3'-triphosphate <=> 7,8-Dihydroneopterin. 7,8-Dihydroneopterin 3'-triphosphate + 3 H2O <=> 7,8-Dihydroneopterin + 3 Orthophosphate (R04620, EC 3.1.3.1). Catalysed by alkaline phosphatase: XF_0657.
(7) 7,8-Dihydroneopterin <=> 6-(Hydroxymethyl)-7,8-dihydropterin. 7,8-Dihydroneopterin <=> Glycolaldehyde + 6-(Hydroxymethyl)-7,8-dihydropterin (R03504, EC 4.1.2.25). Catalysed by 7,8-dihydroneopterin aldolase/epimerase/oxygenase: XF_0436.
(8) 6-(Hydroxymethyl)-7,8-dihydropterin <=> 6-Hydroxymethyl-7,8-dihydropterin diphosphate. ATP + 6-(Hydroxymethyl)-7,8-dihydropterin <=> AMP + 6-Hydroxymethyl-7,8-dihydropterin diphosphate (R03503, EC 2.7.6.3). Catalysed by 2-amino-4-hydroxy-6-hydroxymethyldihydropteridine diphosphokinase: XF_0228, XF_1456.
(9) From the product of step 7: 6-(Hydroxymethyl)-7,8-dihydropterin <=> Dihydropteroate. 6-(Hydroxymethyl)-7,8-dihydropterin + 4-Aminobenzoate <=> Dihydropteroate + H2O (R03066, EC 2.5.1.15). Catalysed by dihydropteroate synthase: XF_0091.
(10) From the product of step 8: 6-Hydroxymethyl-7,8-dihydropterin diphosphate <=> Dihydropteroate. 6-Hydroxymethyl-7,8-dihydropterin diphosphate + 4-Aminobenzoate <=> Diphosphate + Dihydropteroate (R03067, EC 2.5.1.15). Catalysed by dihydropteroate synthase: XF_0091.
(11) Dihydropteroate <=> Dihydrofolate. ATP + Dihydropteroate + L-Glutamate <=> ADP + Orthophosphate + Dihydrofolate (R02237, EC 6.3.2.12, 6.3.2.17). Catalysed by dihydrofolate synthase / folylpolyglutamate synthase: XF_1946.
(12) Dihydrofolate <=> Tetrahydrofolate. Tetrahydrofolate + NAD+ <=> Dihydrofolate + NADH + H+ (R00936, EC 1.5.1.3). Catalysed by dihydrofolate reductase: XF_2331. Alternatively: Tetrahydrofolate + NADP+ <=> Dihydrofolate + NADPH + H+ (R00939, EC 1.5.1.3). Catalysed by dihydrofolate reductase: XF_2331.

Valine/isoleucine biosynthesis, pyruvate => valine / 2-oxobutanoate => isoleucine (module M00019, complete in this genome)
(1) Pyruvate <=> (S)-2-Acetolactate. (S)-2-Acetolactate + CO2 <=> 2 Pyruvate (R00226, EC 2.2.1.6). Catalysed by acetolactate synthase I/II/III large subunit: XF_1821; acetolactate synthase II small subunit: XF_1820.
(2) (S)-2-Acetolactate <=> 3-Hydroxy-3-methyl-2-oxobutanoic acid (R05071, EC 1.1.1.86). Catalysed by ketol-acid reductoisomerase: XF_1822.
(3) 3-Hydroxy-3-methyl-2-oxobutanoic acid => (R)-2,3-Dihydroxy-3-methylbutanoate. (R)-2,3-Dihydroxy-3-methylbutanoate + NADP+ <=> 3-Hydroxy-3-methyl-2-oxobutanoic acid + NADPH + H+ (R04440, EC 1.1.1.86). Catalysed by ketol-acid reductoisomerase: XF_1822.
- Alternative to steps 2-3: (S)-2-Acetolactate => (R)-2,3-Dihydroxy-3-methylbutanoate. (R)-2,3-Dihydroxy-3-methylbutanoate + NADP+ <=> (S)-2-Acetolactate + NADPH + H+ (R04439, EC 1.1.1.86). Catalysed by ketol-acid reductoisomerase: XF_1822.
(4) (R)-2,3-Dihydroxy-3-methylbutanoate <=> 3-Methyl-2-oxobutanoic acid. (R)-2,3-Dihydroxy-3-methylbutanoate <=> 3-Methyl-2-oxobutanoic acid + H2O (R04441, EC 4.2.1.9). Catalysed by dihydroxy-acid dehydratase: XF_0099.
(5) 3-Methyl-2-oxobutanoic acid <=> L-Valine. L-Valine + 2-Oxoglutarate <=> 3-Methyl-2-oxobutanoic acid + L-Glutamate (R01214, EC 2.6.1.42). Catalysed by branched-chain amino acid aminotransferase: XF_1999.
(6) New starting compound: 2-Oxobutanoate <=> (S)-2-Aceto-2-hydroxybutanoate. Pyruvate + 2-Oxobutanoate <=> (S)-2-Aceto-2-hydroxybutanoate + CO2 (R08648, EC 2.2.1.6). Catalysed by acetolactate synthase I/II/III large subunit: XF_1821; acetolactate synthase II small subunit: XF_1820.
(7) (S)-2-Aceto-2-hydroxybutanoate <=> (R)-3-Hydroxy-3-methyl-2-oxopentanoate (R05069, EC 1.1.1.86). Catalysed by ketol-acid reductoisomerase: XF_1822.
(8) (R)-3-Hydroxy-3-methyl-2-oxopentanoate => (R)-2,3-Dihydroxy-3-methylpentanoate. (R)-2,3-Dihydroxy-3-methylpentanoate + NADP+ <=> (R)-3-Hydroxy-3-methyl-2-oxopentanoate + NADPH + H+ (R05068, EC 1.1.1.86). Catalysed by ketol-acid reductoisomerase: XF_1822.
(9) (R)-2,3-Dihydroxy-3-methylpentanoate <=> (S)-3-Methyl-2-oxopentanoic acid. (R)-2,3-Dihydroxy-3-methylpentanoate <=> (S)-3-Methyl-2-oxopentanoic acid + H2O (R05070, EC 4.2.1.9). Catalysed by dihydroxy-acid dehydratase: XF_0099.
(10) (S)-3-Methyl-2-oxopentanoic acid <=> L-Isoleucine. L-Isoleucine + 2-Oxoglutarate <=> (S)-3-Methyl-2-oxopentanoic acid + L-Glutamate (R02199, EC 2.6.1.42). Catalysed by branched-chain amino acid aminotransferase: XF_1999.

De novo purine biosynthesis, PRPP + glutamine => IMP (module M00048, complete in this genome)
(1) 5-Phospho-alpha-D-ribose 1-diphosphate + L-Glutamine <=> 5-Phosphoribosylamine. 5-Phosphoribosylamine + Diphosphate + L-Glutamate <=> L-Glutamine + 5-Phospho-alpha-D-ribose 1-diphosphate + H2O (R01072, EC 2.4.2.14). Catalysed by amidophosphoribosyltransferase: XF_1949.
(2) 5-Phosphoribosylamine <=> 5'-Phosphoribosylglycinamide. ATP + 5-Phosphoribosylamine + Glycine <=> ADP + Orthophosphate + 5'-Phosphoribosylglycinamide (R04144, EC 6.3.4.13). Catalysed by phosphoribosylamine---glycine ligase: XF_1976.
(3) 5'-Phosphoribosylglycinamide <=> 5'-Phosphoribosyl-N-formylglycinamide. 10-Formyltetrahydrofolate + 5'-Phosphoribosylglycinamide <=> Tetrahydrofolate + 5'-Phosphoribosyl-N-formylglycinamide (R04325, EC 2.1.2.2). Catalysed by phosphoribosylglycinamide formyltransferase 1: XF_0585.
(4) 5'-Phosphoribosyl-N-formylglycinamide <=> 2-(Formamido)-N1-(5'-phosphoribosyl)acetamidine. ATP + 5'-Phosphoribosyl-N-formylglycinamide + L-Glutamine + H2O <=> ADP + Orthophosphate + 2-(Formamido)-N1-(5'-phosphoribosyl)acetamidine + L-Glutamate (R04463, EC 6.3.5.3). Catalysed by phosphoribosylformylglycinamidine synthase: XF_1423.
(5) 2-(Formamido)-N1-(5'-phosphoribosyl)acetamidine <=> Aminoimidazole ribotide. ATP + 2-(Formamido)-N1-(5'-phosphoribosyl)acetamidine <=> ADP + Orthophosphate + Aminoimidazole ribotide (R04208, EC 6.3.3.1). Catalysed by phosphoribosylformylglycinamidine cyclo-ligase: XF_0587.
(6) Aminoimidazole ribotide <=> 5-Carboxyamino-1-(5-phospho-D-ribosyl)imidazole. ATP + Aminoimidazole ribotide + HCO3- <=> ADP + Orthophosphate + 5-Carboxyamino-1-(5-phospho-D-ribosyl)imidazole (R07404, EC 6.3.4.18). Catalysed by 5-(carboxyamino)imidazole ribonucleotide synthase: XF_2671.
(7) 5-Carboxyamino-1-(5-phospho-D-ribosyl)imidazole <=> 1-(5-Phospho-D-ribosyl)-5-amino-4-imidazolecarboxylate (R07405, EC 5.4.99.18). Catalysed by 5-(carboxyamino)imidazole ribonucleotide mutase: XF_2672.
(8) 1-(5-Phospho-D-ribosyl)-5-amino-4-imidazolecarboxylate <=> 1-(5'-Phosphoribosyl)-5-amino-4-(N-succinocarboxamide)-imidazole. ATP + 1-(5-Phospho-D-ribosyl)-5-amino-4-imidazolecarboxylate + L-Aspartate <=> ADP + Orthophosphate + 1-(5'-Phosphoribosyl)-5-amino-4-(N-succinocarboxamide)-imidazole (R04591, EC 6.3.2.6). Catalysed by phosphoribosylaminoimidazole-succinocarboxamide synthase: XF_0205.
(9) 1-(5'-Phosphoribosyl)-5-amino-4-(N-succinocarboxamide)-imidazole <=> 1-(5'-Phosphoribosyl)-5-amino-4-imidazolecarboxamide. 1-(5'-Phosphoribosyl)-5-amino-4-(N-succinocarboxamide)-imidazole <=> Fumarate + 1-(5'-Phosphoribosyl)-5-amino-4-imidazolecarboxamide (R04559, EC 4.3.2.2). Catalysed by adenylosuccinate lyase: XF_1553.
(10) 1-(5'-Phosphoribosyl)-5-amino-4-imidazolecarboxamide <=> 1-(5'-Phosphoribosyl)-5-formamido-4-imidazolecarboxamide. 10-Formyltetrahydrofolate + 1-(5'-Phosphoribosyl)-5-amino-4-imidazolecarboxamide <=> Tetrahydrofolate + 1-(5'-Phosphoribosyl)-5-formamido-4-imidazolecarboxamide (R04560, EC 2.1.2.3). Catalysed by phosphoribosylaminoimidazolecarboxamide formyltransferase / IMP cyclohydrolase: XF_1975.
(11) 1-(5'-Phosphoribosyl)-5-formamido-4-imidazolecarboxamide <=> IMP. IMP + H2O <=> 1-(5'-Phosphoribosyl)-5-formamido-4-imidazolecarboxamide (R01127, EC 3.5.4.10). Catalysed by phosphoribosylaminoimidazolecarboxamide formyltransferase / IMP cyclohydrolase: XF_1975.

Histidine biosynthesis, PRPP => histidine (module M00026, complete in this genome)
(1) 5-Phospho-alpha-D-ribose 1-diphosphate <=> 1-(5-Phospho-D-ribosyl)-ATP. 1-(5-Phospho-D-ribosyl)-ATP + Diphosphate <=> ATP + 5-Phospho-alpha-D-ribose 1-diphosphate (R01071, EC 2.4.2.17). Catalysed by ATP phosphoribosyltransferase: XF_2220.
(2) 1-(5-Phospho-D-ribosyl)-ATP <=> Phosphoribosyl-AMP. 1-(5-Phospho-D-ribosyl)-ATP + H2O <=> Phosphoribosyl-AMP + Diphosphate (R04035, EC 3.6.1.31). Catalysed by phosphoribosyl-AMP cyclohydrolase / phosphoribosyl-ATP pyrophosphohydrolase: XF_2213.
(3) Phosphoribosyl-AMP <=> 5-(5-Phospho-D-ribosylaminoformimino)-1-(5-phosphoribosyl)-imidazole-4-carboxamide. Phosphoribosyl-AMP + H2O <=> 5-(5-Phospho-D-ribosylaminoformimino)-1-(5-phosphoribosyl)-imidazole-4-carboxamide (R04037, EC 3.5.4.19). Catalysed by phosphoribosyl-AMP cyclohydrolase / phosphoribosyl-ATP pyrophosphohydrolase: XF_2213.
(4) 5-(5-Phospho-D-ribosylaminoformimino)-1-(5-phosphoribosyl)-imidazole-4-carboxamide <=> N-(5'-Phospho-D-1'-ribulosylformimino)-5-amino-1-(5''-phospho-D-ribosyl)-4-imidazolecarboxamide (R04640, EC 5.3.1.16). Catalysed by phosphoribosylformimino-5-aminoimidazole carboxamide ribotide isomerase: XF_2215.
(5) N-(5'-Phospho-D-1'-ribulosylformimino)-5-amino-1-(5''-phospho-D-ribosyl)-4-imidazolecarboxamide <=> D-erythro-1-(Imidazol-4-yl)glycerol 3-phosphate. N-(5'-Phospho-D-1'-ribulosylformimino)-5-amino-1-(5''-phospho-D-ribosyl)-4-imidazolecarboxamide + L-Glutamine <=> D-erythro-1-(Imidazol-4-yl)glycerol 3-phosphate + 1-(5'-Phosphoribosyl)-5-amino-4-imidazolecarboxamide + L-Glutamate (R04558, EC 4.3.2.10). Catalysed by imidazole glycerol-phosphate synthase subunit HisF: XF_2214; imidazole glycerol-phosphate synthase subunit HisH: XF_2216.
(6) D-erythro-1-(Imidazol-4-yl)glycerol 3-phosphate <=> 3-(Imidazol-4-yl)-2-oxopropyl phosphate. D-erythro-1-(Imidazol-4-yl)glycerol 3-phosphate <=> 3-(Imidazol-4-yl)-2-oxopropyl phosphate + H2O (R03457, EC 4.2.1.19). Catalysed by imidazoleglycerol-phosphate dehydratase / histidinol-phosphatase: XF_2217.
(7) 3-(Imidazol-4-yl)-2-oxopropyl phosphate <=> L-Histidinol phosphate. L-Histidinol phosphate + 2-Oxoglutarate <=> 3-(Imidazol-4-yl)-2-oxopropyl phosphate + L-Glutamate (R03243, EC 2.6.1.9). Catalysed by histidinol-phosphate aminotransferase: XF_2218.
(8) L-Histidinol phosphate <=> L-Histidinol. L-Histidinol phosphate + H2O <=> L-Histidinol + Orthophosphate (R03013, EC 3.1.3.15). Catalysed by imidazoleglycerol-phosphate dehydratase / histidinol-phosphatase: XF_2217.
(9) L-Histidinol <=> L-Histidinal. L-Histidinol + NAD+ <=> L-Histidinal + NADH + H+ (R03012, EC 1.1.1.23). Catalysed by histidinol dehydrogenase: XF_2219.
(10) L-Histidinal <=> L-Histidine. L-Histidinal + H2O + NAD+ <=> L-Histidine + NADH + H+ (R01163, EC 1.1.1.23). Catalysed by histidinol dehydrogenase: XF_2219.

Glycolysis (Embden-Meyerhof pathway), glucose => pyruvate (module M00001, complete in this genome)
(1) alpha-D-Glucose <=> alpha-D-Glucose 6-phosphate. ATP + alpha-D-Glucose <=> ADP + alpha-D-Glucose 6-phosphate (R01786, EC 2.7.1.2). Catalysed by glucokinase: XF_1064, XF_1460.
(2) alpha-D-Glucose 6-phosphate <=> D-Fructose 6-phosphate (R13199, EC 5.3.1.9). Catalysed by glucose-6-phosphate isomerase: XF_0232.
(3) D-Fructose 6-phosphate <=> D-Fructose 1,6-bisphosphate. ATP + D-Fructose 6-phosphate <=> ADP + D-Fructose 1,6-bisphosphate (R00756, EC 2.7.1.11). Catalysed by ATP-dependent phosphofructokinase / diphosphate-dependent phosphofructokinase: XF_0274.
(4) D-Fructose 1,6-bisphosphate <=> Glycerone phosphate + D-Glyceraldehyde 3-phosphate (R01068, EC 4.1.2.13). Catalysed by fructose-bisphosphate aldolase, class I: XF_0826.
(5) Glycerone phosphate <=> D-Glyceraldehyde 3-phosphate. D-Glyceraldehyde 3-phosphate <=> Glycerone phosphate (R01015, EC 5.3.1.1). Catalysed by triosephosphate isomerase (TIM): XF_0303.
(6) D-Glyceraldehyde 3-phosphate <=> 3-Phospho-D-glyceroyl phosphate. D-Glyceraldehyde 3-phosphate + Orthophosphate + NAD+ <=> 3-Phospho-D-glyceroyl phosphate + NADH + H+ (R01061, EC 1.2.1.12). Catalysed by glyceraldehyde 3-phosphate dehydrogenase (phosphorylating): XF_0457.
(7) 3-Phospho-D-glyceroyl phosphate <=> 3-Phospho-D-glycerate. ATP + 3-Phospho-D-glycerate <=> ADP + 3-Phospho-D-glyceroyl phosphate (R01512, EC 2.7.2.3). Catalysed by phosphoglycerate kinase: XF_0823.
(8) 3-Phospho-D-glycerate <=> 2-Phospho-D-glycerate. 2-Phospho-D-glycerate <=> 3-Phospho-D-glycerate (R01518, EC 5.4.2.11). Catalysed by 2,3-bisphosphoglycerate-dependent phosphoglycerate mutase: XF_1893.
(9) 2-Phospho-D-glycerate <=> Phosphoenolpyruvate. 2-Phospho-D-glycerate <=> Phosphoenolpyruvate + H2O (R00658, EC 4.2.1.11). Catalysed by enolase 1/2/3: XF_1291.
(10) Phosphoenolpyruvate <=> Pyruvate. ATP + Pyruvate <=> ADP + Phosphoenolpyruvate (R00200, EC 2.7.1.40). Catalysed by pyruvate kinase: XF_0824.

Lysine biosynthesis, succinyl-DAP pathway, aspartate => lysine (module M00016, complete in this genome)
(1) L-Aspartate <=> 4-Phospho-L-aspartate. ATP + L-Aspartate <=> ADP + 4-Phospho-L-aspartate (R00480, EC 2.7.2.4). Catalysed by bifunctional aspartokinase / homoserine dehydrogenase 1: XF_2225; bifunctional diaminopimelate decarboxylase / aspartate kinase: XF_1116.
(2) 4-Phospho-L-aspartate <=> L-Aspartate 4-semialdehyde. L-Aspartate 4-semialdehyde + Orthophosphate + NADP+ <=> 4-Phospho-L-aspartate + NADPH + H+ (R02291, EC 1.2.1.11). Catalysed by aspartate-semialdehyde dehydrogenase: XF_1371.
(3) L-Aspartate 4-semialdehyde <=> (2S,4S)-4-Hydroxy-2,3,4,5-tetrahydrodipicolinate. L-Aspartate 4-semialdehyde + Pyruvate <=> (2S,4S)-4-Hydroxy-2,3,4,5-tetrahydrodipicolinate + H2O (R10147, EC 4.3.3.7). Catalysed by 4-hydroxy-tetrahydrodipicolinate synthase: XF_0963.
(4) (2S,4S)-4-Hydroxy-2,3,4,5-tetrahydrodipicolinate <=> 2,3,4,5-Tetrahydrodipicolinate. 2,3,4,5-Tetrahydrodipicolinate + NAD+ + H2O <=> (2S,4S)-4-Hydroxy-2,3,4,5-tetrahydrodipicolinate + NADH + H+ (R04198, EC 1.17.1.8). Catalysed by 4-hydroxy-tetrahydrodipicolinate reductase: XF_1105. Alternatively: 2,3,4,5-Tetrahydrodipicolinate + NADP+ + H2O <=> (2S,4S)-4-Hydroxy-2,3,4,5-tetrahydrodipicolinate + NADPH + H+ (R04199, EC 1.17.1.8). Catalysed by 4-hydroxy-tetrahydrodipicolinate reductase: XF_1105.
(5) 2,3,4,5-Tetrahydrodipicolinate <=> N-Succinyl-2-L-amino-6-oxoheptanedioate. Succinyl-CoA + 2,3,4,5-Tetrahydrodipicolinate + H2O <=> CoA + N-Succinyl-2-L-amino-6-oxoheptanedioate (R04365, EC 2.3.1.117). Catalysed by 2,3,4,5-tetrahydropyridine-2,6-dicarboxylate N-succinyltransferase: XF_0114.
(6) N-Succinyl-2-L-amino-6-oxoheptanedioate <=> N-Succinyl-LL-2,6-diaminoheptanedioate. N-Succinyl-LL-2,6-diaminoheptanedioate + 2-Oxoglutarate <=> N-Succinyl-2-L-amino-6-oxoheptanedioate + L-Glutamate (R04475, EC 2.6.1.17). Catalysed by acetylornithine/N-succinyldiaminopimelate aminotransferase: XF_1427.
(7) N-Succinyl-LL-2,6-diaminoheptanedioate <=> LL-2,6-Diaminoheptanedioate. N-Succinyl-LL-2,6-diaminoheptanedioate + H2O <=> Succinate + LL-2,6-Diaminoheptanedioate (R02734, EC 3.5.1.18). Catalysed by succinyl-diaminopimelate desuccinylase: XF_0116.
(8) LL-2,6-Diaminoheptanedioate <=> meso-2,6-Diaminoheptanedioate (R02735, EC 5.1.1.7). Catalysed by diaminopimelate epimerase: XF_1481.
(9) meso-2,6-Diaminoheptanedioate <=> L-Lysine. meso-2,6-Diaminoheptanedioate <=> L-Lysine + CO2 (R00451, EC 4.1.1.20). Catalysed by bifunctional diaminopimelate decarboxylase / aspartate kinase: XF_1116.

Heme biosynthesis, plants and bacteria, glutamate => heme (module M00121, complete in this genome)
(1) L-Glutamate <=> L-Glutamyl-tRNA(Glu). tRNA(Glu) + L-Glutamate + ATP <=> L-Glutamyl-tRNA(Glu) + Diphosphate + AMP (R05578, EC 6.1.1.17). Catalysed by glutamyl-tRNA synthetase: XF_0822.
(2) L-Glutamyl-tRNA(Glu) <=> (S)-4-Amino-5-oxopentanoate. L-Glutamyl-tRNA(Glu) + NADPH + H+ <=> (S)-4-Amino-5-oxopentanoate + tRNA(Glu) + NADP+ (R04109, EC 1.2.1.70). Catalysed by glutamyl-tRNA reductase: XF_2648.
(3) (S)-4-Amino-5-oxopentanoate <=> 5-Aminolevulinate. 5-Aminolevulinate <=> (S)-4-Amino-5-oxopentanoate (R02272, EC 5.4.3.8). Catalysed by glutamate-1-semialdehyde 2,1-aminomutase: XF_2302.
(4) 5-Aminolevulinate <=> Porphobilinogen. 2 5-Aminolevulinate <=> Porphobilinogen + 2 H2O (R00036, EC 4.2.1.24). Catalysed by porphobilinogen synthase: XF_2306.
(5) Porphobilinogen <=> Hydroxymethylbilane. 4 Porphobilinogen + H2O <=> Hydroxymethylbilane + 4 Ammonia (R00084, EC 2.5.1.61). Catalysed by hydroxymethylbilane synthase: XF_1627.
(6) Hydroxymethylbilane <=> Uroporphyrinogen III. Hydroxymethylbilane <=> Uroporphyrinogen III + H2O (R03165, EC 4.2.1.75). Catalysed by uroporphyrinogen-III synthase: XF_1799.
(7) Uroporphyrinogen III <=> Coproporphyrinogen III. Uroporphyrinogen III <=> Coproporphyrinogen III + 4 CO2 (R03197, EC 4.1.1.37). Catalysed by uroporphyrinogen decarboxylase: XF_1332.
(8) Coproporphyrinogen III <=> Protoporphyrinogen IX. Coproporphyrinogen III + Oxygen <=> Protoporphyrinogen IX + 2 CO2 + 2 H2O (R03220, EC 1.3.3.3). Catalysed by coproporphyrinogen III oxidase: XF_0017.
(9) Protoporphyrinogen IX <=> Protoporphyrin. Protoporphyrinogen IX + 3 Acceptor <=> Protoporphyrin + 3 Reduced acceptor (R12605, EC 1.3.99.-). Catalysed by protoporphyrinogen IX oxidase: XF_0202.
(10) Protoporphyrin <=> Heme. Protoporphyrin + Fe2+ <=> Heme + 2 H+ (R00310, EC 4.98.1.1). Catalysed by protoporphyrin/coproporphyrin ferrochelatase: XF_0566.
